One subsystem of iPfu, Genome-scale metabolic model of Pyrococcus furiosus Strain DSM 3638 (zhanglab/GEM-iPfu), a genome-scale metabolic model of an organism or community that the file does not name: 9 reactions and 3 genes.

1. Maltodextrin phosphorylase (MalP), EC 2.4.1.1
   Phosphate + Maltose → D-Glucose + D-Glucose 1-phosphate (G1P)  (cytosol)
   Genes: PF1535
   Evidence: PMID 16513741, 18087736, 19054743
   Note: "R01555 in KEGG used C00663 to represent D-Glucose 1-phosphate, the alpha style of C00103; here we used C00103 to represent D-Glucose 1-phosphate to keep consistent to the rest of the reaction. Additionally, constrained to monodirectional to fix loop; consistent with phsiological role of the enzyme (pmid:16513741)"

2. D-Glucoside glucohydrolase, EC 3.2.1.21
   H2O + beta-D-Glucoside ⇌ D-Glucose + ROH  (cytosol)
   Genes: PF0442

3. Alpha-glucan starch phosphorylase (GlgP), EC 2.4.1.1
   4 Phosphate + Starch (n=4) → 4 D-Glucose 1-phosphate (G1P) + Amylose(n=4)  (cytosol)
   Genes: PF1535
   Evidence: PMID 18087736, 19054743
   Note: "Constrained to monodirectional to fix loop; consistent with physiological role of the enzyme in starch degradation"

4. Alpha-glucan amylose phosphorylase (GlgP), EC 2.4.1.1
   4 Phosphate + Amylose(n=4) → H2O + 4 D-Glucose 1-phosphate (G1P)  (cytosol)
   Genes: PF1535
   Evidence: PMID 16513741, 18087736, 19054743
   Note: "Alpha-glucan phosphorylase catalyzes the reversible cleavage of alpha-1-4-linked glucose polymers into alpha-D-glucose-1-phosphate; the real equation should be Amylose1 + Orthophosphate <=> Amylose2 + D-Glucose 1-phosphate, where the Amylose1 is (C6H10O5)n, Amylose2 is (C6H10O5)n-1. Here the formula of amylose is simplified as n=4. Constrained to monodirectional to fix loop; consistent with its physiological role (pmid:16513741)"

5. Cellohexaose glucohydrolase, Thermostable beta-1,4 bond endoglucanase (EglA)
   H2O + Cellohexaose → D-Glucose + Cellopentaose  (cytosol)
   Genes: PF0854
   Evidence: PMID 9864341

6. Cellopentaose glucohydrolase, Thermostable beta-1,4 bond endoglucanase (EglA)
   H2O + Cellopentaose → D-Glucose + Cellotetraose  (cytosol)
   Genes: PF0854
   Evidence: PMID 9864341

7. Cellotetraose glucohydrolase, Thermostable beta-1,4 bond endoglucanase (EglA)
   H2O + Cellotetraose → D-Glucose + Cellotriose  (cytosol)
   Genes: PF0854
   Evidence: PMID 9864341

8. Cellotriose glucohydrolase, Thermostable beta-1,4 bond endoglucanase (EglA)
   H2O + Cellotriose → D-Glucose + Cellobiose  (cytosol)
   Genes: PF0854
   Evidence: PMID 9864341

9. Cellobiose glucohydrolase, Thermostable beta-1,4 bond endoglucanase (EglA) or GH family 1 beta-glucosidase (BGL)
   H2O + Cellobiose → 2 D-Glucose  (cytosol)
   Genes: PF0854
   Evidence: PMID 9864341, 25209501

Subsystem: "Starch and sucrose metabolism"